One subsystem of AGORA2 Bradyrhizobium yuanmingense CCBAU 25021, a genome-scale metabolic model of Bradyrhizobium yuanmingense CCBAU 25021, version 2.01: 4 reactions and 5 genes.

1. adenosylmethionine-8-amino-7-oxononanoate transaminase, EC 2.6.1.62
   8-Amino-7-oxononanoate + S-Adenosyl-L-methionine <=> S-Adenosyl-4-methylthio-2-oxobutanoate + 7,8-Diaminononanoate  (cytosol)
   Genes: IC68_RS15770

2. Biotin sulfoxide reductase, EC 1.-.-.-
   d-biotin d-sulfoxide + proton + Nicotinamide adenine dinucleotide - reduced => Biotin + Water + Nicotinamide adenine dinucleotide  (cytosol)
   Genes: IC68_RS30425 or IC68_RS21390

3. Biotin sulfoxide reductase, EC 1.-.-.-
   d-biotin d-sulfoxide + proton + Nicotinamide adenine dinucleotide phosphate - reduced => Biotin + Water + Nicotinamide adenine dinucleotide phosphate  (cytosol)
   Genes: IC68_RS30425 or IC68_RS21390

4. biotin-carboxyl-carrier-protein:carbon-dioxide ligase (ADP-forming)
   Holocarboxylase (biotin covalent bound to Lys residue of apoC) + ATP + Bicarbonate => ADP + Carboxybiotin-carboxyl-carrier protein + proton + hydrogenphosphate  (cytosol)
   Genes: IC68_RS07505 and unknown genes and IC68_RS07510

Genes: IC68_RS15770, IC68_RS30425, IC68_RS21390, IC68_RS07505, IC68_RS07510

Subsystem: Biotin metabolism